33010.11 (emmamglass/PATHGENN): phytyl diphosphate biosynthesis
Organism: Cutibacterium avidum
3 reactions and 1 gene.
The model file names no subsystems; reactions are grouped by the subsystem or pathway that their identifiers have in BiGG, VMH, KEGG or MetaCyc, so a group may be only a fragment of its pathway.
The model names genes by KEGG entries, such as ctm:Cabther_A0150. These are probably homologs, not this organism's own genes.

reaction | equation | compartment | EC | gene rule | PMID
RXN-7658 | NADPH + H+ + Geranylgeranyl diphosphate <-> Dihydrogeranylgeranyl diphosphate + NADP | cytosol | 1.3.1.- | ctm:Cabther_A0150 | -
RXN-7659 | NADPH + H+ + Dihydrogeranylgeranyl diphosphate <-> NADP + Tetrahydrogeranylgeranyl diphosphate | cytosol | 1.3.1.- | ctm:Cabther_A0150 | -
RXN-7660 | Tetrahydrogeranylgeranyl diphosphate + NADPH + H+ <-> Phytyl diphosphate + NADP | cytosol | 1.3.1.- | ctm:Cabther_A0150 | -